Pathway: Fatty acid metabolism - Encephalitozoon intestinalis
KEGG pathway ein01212
Organism: Encephalitozoon intestinalis (Eukaryotes > Fungi > Fungi incertae sedis > Microsporidia)
The steps and any description are KEGG's general ones. This genome's genes are matched to them by orthology.
Only part of this genome's gene assignments is listed here.
Class: Pathway map

Reactions:
Hexadecanoic acid => Palmitoyl-CoA. ATP + Hexadecanoic acid + CoA <=> AMP + Palmitoyl-CoA + Diphosphate (R01280, EC 6.2.1.3). Catalysed by long-chain-fatty-acid---CoA ligase: Eint_100850.
3-Hydroxyoctadecanoyl-CoA => (2E)-Octadecenoyl-CoA. 3-Hydroxyoctadecanoyl-CoA <=> (2E)-Octadecenoyl-CoA + H2O (R07760, EC 4.2.1.134). Catalysed by very-long-chain (3R)-3-hydroxyacyl-CoA dehydratase: Eint_051490.

Modules complete in this genome:
beta-Oxidation, acyl-CoA synthesis (M00086)
